AGORA2 Escherichia coli 99 0814: Galactose metabolism
Organism: Escherichia coli 99 0814
15 reactions and 21 genes.

1. 2-dehydro-3-deoxy-6-phosphogalactonate aldolase, EC 4.1.2.21
   2-Dehydro-3-deoxy-D-galactonate 6-phosphate <-> Glyceraldehyde 3-phosphate + Pyruvate  (cytosol)
   Genes: BC51_RS06605

2. Tagatose-bisphosphate aldolase, EC 4.1.2.40
   D-Tagatose 1,6-biphosphate <-> Dihydroxyacetone phosphate + Glyceraldehyde 3-phosphate  (cytosol)
   Genes: BC51_RS06225

3. galactose-6-phosphate isomerase, EC 5.3.1.26
   6-Phospho-D-galactose <-> D-Tagatose 6-phosphate  (cytosol)
   Genes: BC51_RS22850 or WP_000151715.1

4. Galactitol-1-phosphate dehydrogenase, EC 1.1.1.251
   Galactitol 1-phosphate + NAD+ <-> H+ + NADH + D-Tagatose 6-phosphate  (cytosol)
   Genes: (BC51_RS11345 or WP_000844219.1) or (WP_000844219.1 or BC51_RS11345)

5. galactitol-1-phosphate:NAD+ oxidoreductase
   Galactitol 1-phosphate + NAD+ <-> L-Tagatose 6-phosphate + NADH  (cytosol)
   Genes: WP_000844219.1 or BC51_RS11345

6. 3-Ketolactose galactohydrolase
   3-Ketolactose + H2O <-> 3-Keto-beta-D-galactose + beta D-glucose  (cytosol)
   Genes: WP_000177947.1 or BC51_RS21180

7. b-galactosidase, EC 3.2.1.23
   H2O + Lactose -> D-Galactose + D-glucose  (cytosol)
   Genes: (BC51_RS21180 or WP_000177947.1) or (BC51_RS21180 or WP_000177947.1)

8. D-Galactose:NAD+ 1-oxidoreductase
   D-Galactose + H+ + NADH <-> galactitol + NAD+  (cytosol)
   Genes: WP_001186359.1

9. D-Galactose:NADP+ 1-Oxidoreductase, EC 1.1.1.21
   D-Galactose + H+ + NADPH <-> galactitol + NADP+  (cytosol)
   Genes: WP_001186359.1

10. Galactokinase, EC 2.7.1.6
   ATP + D-Galactose -> ADP + D-galactopyranose 1-phosphate + H+  (cytosol)
   Genes: WP_000053415.1 or BC51_RS19090

11. Galactose-1-Phosphate Uridylyltransferase, EC 2.7.7.10, 2.7.7.64
   D-galactopyranose 1-phosphate + H+ + UTP <-> Diphosphate + UDP-D-galactose(2-)  (cytosol)
   Genes: BC51_RS19085 or WP_000191541.1

12. UDPglucose 4-Epimerase, EC 5.1.3.2
   UDPglucose <-> UDP-D-galactose(2-)  (cytosol)
   Genes: BC51_RS19080 or WP_001265448.1 or BC51_RS11645

13. UDPglucose-Hexose-1-Phosphate Uridylyltransferase, EC 2.7.7.12
   D-galactopyranose 1-phosphate + UDPglucose <-> D-Glucose 1-phosphate + UDP-D-galactose(2-)  (cytosol)

14. UTP-Glucose-1-Phosphate Uridylyltransferase, EC 2.7.7.9
   D-Glucose 1-phosphate + H+ + UTP <-> Diphosphate + UDPglucose  (cytosol)
   Genes: BC51_RS15680 or WP_000183060.1 or BC51_RS11650 or WP_000718995.1

15. 1,4-Lactone hydroxyacylhydrolase
   1,4-Lactone + H2O <-> 4-Hydroxyacid + H+  (cytosol)
   Genes: WP_000635546.1

Genes: BC51_RS06605, WP_001186359.1, BC51_RS22850, WP_000151715.1, WP_000053415.1, BC51_RS19090, BC51_RS19085, WP_000191541.1, BC51_RS15680, WP_000183060.1, BC51_RS11650, WP_000718995.1, BC51_RS11345, WP_000844219.1, WP_000177947.1, BC51_RS21180, WP_000635546.1, BC51_RS06225, BC51_RS19080, WP_001265448.1, BC51_RS11645